Pathway: RNA degradation - Geobacillus sp. Y412MC61
KEGG pathway gyc03018
Organism: Geobacillus sp. Y412MC61 (Prokaryotes > Bacteria > Bacilli > Geobacillus)
Genes are placed on KEGG's reference pathway by orthology. The organism may not use every step.
Class: Genetic Information Processing > Folding, sorting and degradation

Genes
  GYMC61_3133: enolase [K01689; EC 4.2.1.11]
  GYMC61_2053: polyribonucleotide nucleotidyltransferase [K00962; EC 2.7.7.8]
  GYMC61_3125: ribonuclease R [K12573; EC 3.1.13.1]
  GYMC61_1087: DEAD/DEAH box helicase domain protein [K05592; EC 5.6.2.7]
  GYMC61_0436: ATP-dependent DNA helicase, RecQ family [K03654; EC 5.6.2.4]
  GYMC61_3439: transcription termination factor Rho [K03628]
  GYMC61_2086: metal dependent phosphohydrolase [K18682; EC 3.1.-.-]
  GYMC61_1827: beta-lactamase domain protein [K12574; EC 3.1.-.-]
  GYMC61_2063: beta-lactamase domain protein [K12574; EC 3.1.-.-]
  GYMC61_0777: 6-phosphofructokinase [K00850; EC 2.7.1.11]
  GYMC61_1013: chaperone protein DnaK [K04043]
  GYMC61_1110: chaperonin GroEL [K04077; EC 5.6.1.7]
  GYMC61_2103: RNA chaperone Hfq [K03666]
